A KEGG organism pathway
Organism: Escherichia coli APEC O78 (APEC) (Prokaryotes > Bacteria > Enterobacteria > Escherichia) (part 4 of 10)
Genes are placed on KEGG's reference pathway by orthology. The organism may not use every step.

[Reaction sequence 30]
Step 5: 5-Oxopentanoate <=> Glutarate. 5-Oxopentanoate + NAD+ + H2O <=> Glutarate + NADH + H+ (R02401, EC 1.2.1.20). Catalysed by succinate-semialdehyde dehydrogenase / glutarate-semialdehyde dehydrogenase: gabD (APECO78_16895).
Step 6: Glutarate + 2-Oxoglutarate <=> (S)-2-Hydroxyglutarate + Succinate. Glutarate + 2-Oxoglutarate + Oxygen <=> (S)-2-Hydroxyglutarate + Succinate + CO2 (R12216, EC 1.14.11.64). Catalysed by glutarate dioxygenase: APECO78_16885.
Step 7: (S)-2-Hydroxyglutarate <=> 2-Oxoglutarate. (S)-2-Hydroxyglutarate + Quinone <=> 2-Oxoglutarate + Hydroquinone (R12217, EC 1.1.5.13). Catalysed by (S)-2-hydroxyglutarate dehydrogenase: APECO78_16890.

[Reaction sequence 31]
Step 1: D-Fructose 6-phosphate <=> D-Glucosamine 6-phosphate. L-Glutamine + D-Fructose 6-phosphate <=> L-Glutamate + D-Glucosamine 6-phosphate (R00768, EC 2.6.1.16). Catalysed by glutamine---fructose-6-phosphate transaminase (isomerizing): APECO78_18945, APECO78_22535.
Step 2: D-Glucosamine 6-phosphate <=> alpha-D-Glucosamine 1-phosphate. alpha-D-Glucosamine 1-phosphate <=> D-Glucosamine 6-phosphate (R02060, EC 5.4.2.10). Catalysed by phosphoglucosamine mutase: APECO78_19720.
Step 3: alpha-D-Glucosamine 1-phosphate <=> N-Acetyl-alpha-D-glucosamine 1-phosphate. Acetyl-CoA + alpha-D-Glucosamine 1-phosphate <=> CoA + N-Acetyl-alpha-D-glucosamine 1-phosphate (R05332, EC 2.3.1.157). Catalysed by bifunctional UDP-N-acetylglucosamine pyrophosphorylase / glucosamine-1-phosphate N-acetyltransferase: APECO78_22540.
Step 4: N-Acetyl-alpha-D-glucosamine 1-phosphate <=> UDP-N-acetyl-alpha-D-glucosamine. UTP + N-Acetyl-alpha-D-glucosamine 1-phosphate <=> Diphosphate + UDP-N-acetyl-alpha-D-glucosamine (R00416, EC 2.7.7.23). Catalysed by bifunctional UDP-N-acetylglucosamine pyrophosphorylase / glucosamine-1-phosphate N-acetyltransferase: APECO78_22540.
Step 5: UDP-N-acetyl-alpha-D-glucosamine <=> UDP-N-acetyl-3-(1-carboxyvinyl)-D-glucosamine. Phosphoenolpyruvate + UDP-N-acetyl-alpha-D-glucosamine <=> UDP-N-acetyl-3-(1-carboxyvinyl)-D-glucosamine + Orthophosphate (R00660, EC 2.5.1.7). Catalysed by UDP-N-acetylglucosamine 1-carboxyvinyltransferase: APECO78_19785.
Step 6: UDP-N-acetyl-3-(1-carboxyvinyl)-D-glucosamine <=> UDP-N-acetylmuramate. UDP-N-acetylmuramate + NAD+ <=> UDP-N-acetyl-3-(1-carboxyvinyl)-D-glucosamine + NADH + H+ (R03191, EC 1.3.1.98). Catalysed by UDP-N-acetylmuramate dehydrogenase: APECO78_00640. Alternatively: UDP-N-acetylmuramate + NADP+ <=> UDP-N-acetyl-3-(1-carboxyvinyl)-D-glucosamine + NADPH + H+ (R03192, EC 1.3.1.98). Catalysed by UDP-N-acetylmuramate dehydrogenase: APECO78_00640.

[Reaction sequence 32]
Step 1: Chorismate <=> Anthranilate. Chorismate + Ammonia <=> Anthranilate + Pyruvate + H2O (R00985, EC 4.1.3.27). Catalysed by anthranilate synthase component I: APECO78_10185; anthranilate synthase/phosphoribosyltransferase: APECO78_10180. Alternatively: Chorismate + L-Glutamine <=> Anthranilate + Pyruvate + L-Glutamate (R00986, EC 4.1.3.27). Catalysed by anthranilate synthase component I: APECO78_10185; anthranilate synthase/phosphoribosyltransferase: APECO78_10180.
Step 2: Anthranilate <=> N-(5-Phospho-D-ribosyl)anthranilate. N-(5-Phospho-D-ribosyl)anthranilate + Diphosphate <=> Anthranilate + 5-Phospho-alpha-D-ribose 1-diphosphate (R01073, EC 2.4.2.18). Catalysed by anthranilate synthase/phosphoribosyltransferase: APECO78_10180.
Step 3: N-(5-Phospho-D-ribosyl)anthranilate <=> 1-(2-Carboxyphenylamino)-1-deoxy-D-ribulose 5-phosphate (R03509, EC 5.3.1.24). Catalysed by indole-3-glycerol phosphate synthase / phosphoribosylanthranilate isomerase: APECO78_10175.
Step 4: 1-(2-Carboxyphenylamino)-1-deoxy-D-ribulose 5-phosphate <=> Indoleglycerol phosphate. 1-(2-Carboxyphenylamino)-1-deoxy-D-ribulose 5-phosphate <=> Indoleglycerol phosphate + CO2 + H2O (R03508, EC 4.1.1.48). Catalysed by indole-3-glycerol phosphate synthase / phosphoribosylanthranilate isomerase: APECO78_10175.
Step 5: Indoleglycerol phosphate <=> L-Tryptophan. L-Serine + Indoleglycerol phosphate <=> L-Tryptophan + D-Glyceraldehyde 3-phosphate + H2O (R02722, EC 4.2.1.20). Catalysed by tryptophan synthase alpha chain: trpA (APECO78_10165); tryptophan synthase beta chain: APECO78_10170.

[Reaction sequence 33]
Step 1: L-Glutamine <=> Carbamoyl phosphate. 2 ATP + L-Glutamine + HCO3- + H2O <=> 2 ADP + Orthophosphate + L-Glutamate + Carbamoyl phosphate (R00575, EC 6.3.5.5). Catalysed by carbamoyl-phosphate synthase large subunit: APECO78_03625; carbamoyl-phosphate synthase small subunit: APECO78_03620.
Step 2: Carbamoyl phosphate <=> N-Carbamoyl-L-aspartate. Carbamoyl phosphate + L-Aspartate <=> Orthophosphate + N-Carbamoyl-L-aspartate (R01397, EC 2.1.3.2). Catalysed by aspartate carbamoyltransferase catalytic subunit: APECO78_02195; aspartate carbamoyltransferase regulatory subunit: APECO78_02190.
Step 3: N-Carbamoyl-L-aspartate <=> (S)-Dihydroorotate. (S)-Dihydroorotate + H2O <=> N-Carbamoyl-L-aspartate (R01993, EC 3.5.2.3). Catalysed by dihydroorotase: APECO78_09275.
Step 4: (S)-Dihydroorotate <=> Orotate. (S)-Dihydroorotate + Quinone <=> Orotate + Hydroquinone (R01868, EC 1.3.5.2). Catalysed by dihydroorotate dehydrogenase: APECO78_08715.
Step 5: Orotate + 5-Phospho-alpha-D-ribose 1-diphosphate <=> Orotidine 5'-phosphate. Orotidine 5'-phosphate + Diphosphate <=> Orotate + 5-Phospho-alpha-D-ribose 1-diphosphate (R01870, EC 2.4.2.10). Catalysed by orotate phosphoribosyltransferase: APECO78_22045.
Step 6: Orotidine 5'-phosphate <=> UMP. Orotidine 5'-phosphate <=> UMP + CO2 (R00965, EC 4.1.1.23). Catalysed by orotidine-5'-phosphate decarboxylase: APECO78_10275.

[Reaction sequence 34]
Step 1: Acetyl-CoA + Oxaloacetate <=> Citrate. Reaction R00351 (APECO78_07125, APECO78_05185), as in step 1 of reaction sequence 4.
Step 2: Citrate <=> cis-Aconitate. Reaction R01325 (APECO78_07350, APECO78_10250, APECO78_04030), as in step 2 of reaction sequence 4.
Step 3: cis-Aconitate <=> Isocitrate. Reaction R01900 (APECO78_07350, APECO78_10250, APECO78_04030), as in step 2 of reaction sequence 4.
Step 4: Isocitrate <=> Glyoxylate. Isocitrate <=> Succinate + Glyoxylate (R00479, EC 4.1.3.1). Catalysed by isocitrate/methylisocitrate lyase: APECO78_00820.
Step 5: Acetyl-CoA + Glyoxylate <=> (S)-Malate. (S)-Malate + CoA <=> Acetyl-CoA + H2O + Glyoxylate (R00472, EC 2.3.3.9). Catalysed by malate synthase: APECO78_00815, APECO78_18635.
Step 6: (S)-Malate <=> Oxaloacetate. Reaction R00342 (APECO78_19995), as in step 10 of reaction sequence 4.

[Reaction sequence 35]
Step 1: UDP-glucose <=> UDP-glucuronate. UDP-glucose + H2O + 2 NAD+ <=> UDP-glucuronate + 2 NADH + 2 H+ (R00286, EC 1.1.1.22). Catalysed by UDPglucose 6-dehydrogenase: APECO78_13875.
Step 2: UDP-glucuronate <=> UDP-L-Ara4O. UDP-glucuronate + NAD+ <=> UDP-L-Ara4O + CO2 + NADH + H+ (R07658, EC 1.1.1.305). Catalysed by UDP-4-amino-4-deoxy-L-arabinose formyltransferase / UDP-glucuronic acid dehydrogenase (UDP-4-keto-hexauronic acid decarboxylating): APECO78_15095.
Step 3: UDP-L-Ara4O <=> UDP-L-Ara4N. UDP-L-Ara4O + L-Glutamate <=> UDP-L-Ara4N + 2-Oxoglutarate (R07659, EC 2.6.1.87). Catalysed by UDP-4-amino-4-deoxy-L-arabinose-oxoglutarate aminotransferase: APECO78_15085.
Step 4: UDP-L-Ara4N <=> UDP-L-Ara4FN. 10-Formyltetrahydrofolate + UDP-L-Ara4N <=> Tetrahydrofolate + UDP-L-Ara4FN (R07660, EC 2.1.2.13). Catalysed by UDP-4-amino-4-deoxy-L-arabinose formyltransferase / UDP-glucuronic acid dehydrogenase (UDP-4-keto-hexauronic acid decarboxylating): APECO78_15095.
Step 5: UDP-L-Ara4FN <=> Undecaprenyl phosphate alpha-L-Ara4FN. UDP-L-Ara4FN + di-trans,poly-cis-Undecaprenyl phosphate <=> Undecaprenyl phosphate alpha-L-Ara4FN + UDP (R07661, EC 2.4.2.53). Catalysed by undecaprenyl-phosphate 4-deoxy-4-formamido-L-arabinose transferase: APECO78_15090.
Step 6: Undecaprenyl phosphate alpha-L-Ara4FN <=> Undecaprenyl phosphate alpha-L-Ara4N. Undecaprenyl phosphate alpha-L-Ara4FN + H2O <=> Undecaprenyl phosphate alpha-L-Ara4N + Formate (R07662, EC 3.5.1.-). Catalysed by undecaprenyl phosphate-alpha-L-ara4FN deformylase: APECO78_15100.

[Reaction sequence 36]
Step 1: UDP <=> dUDP. Reaction R02018 (APECO78_15000, APECO78_16965, APECO78_15005, nrdF), as in step 7 of reaction sequence 21.
Step 2: dUDP <=> dUTP. Reaction R02331 (APECO78_16320), as in step 8 of reaction sequence 21.
Step 3: dUTP <=> dUMP. dUTP + H2O <=> dUMP + Diphosphate (R02100, EC 3.6.1.23). Catalysed by dUTP diphosphatase: dut (APECO78_22030).
Step 4: dUMP <=> dTMP. dUMP + 5,10-Methylenetetrahydrofolate <=> Dihydrofolate + dTMP (R02101, EC 2.1.1.45). Catalysed by thymidylate synthase: thyA (APECO78_17740).
Step 5: dTMP <=> dTDP. ATP + dTMP <=> ADP + dTDP (R02094, EC 2.7.4.9). Catalysed by dTMP kinase: APECO78_09450.
Step 6: dTDP <=> dTTP. ATP + dTDP <=> ADP + dTTP (R02093, EC 2.7.4.6). Catalysed by nucleoside-diphosphate kinase: APECO78_16320.

[Reaction sequence 37 (genes listed for only part of it)]
Step 1: AMP <=> IMP. Reaction R00181. No gene is listed for this step.
Step 2: IMP <=> Inosine. IMP + H2O <=> Inosine + Orthophosphate (R01126, EC 3.1.3.5, 3.1.3.-). Catalysed by 5'-nucleotidase: APECO78_06915; 5'/3'-nucleotidase: APECO78_17310; 5'-nucleotidase / UDP-sugar diphosphatase: ushA (APECO78_05920); GMP/IMP 5'-nucleotidase: APECO78_20785.
Step 3: From the substrate of step 1: AMP <=> Adenosine. AMP + H2O <=> Adenosine + Orthophosphate (R00183, EC 3.1.3.5). Catalysed by 5'-nucleotidase: APECO78_06915; 5'/3'-nucleotidase: APECO78_17310; 5'-nucleotidase / UDP-sugar diphosphatase: ushA.
Step 4: Adenosine <=> Inosine. Adenosine + H2O <=> Inosine + Ammonia (R01560, EC 3.5.4.4). Catalysed by adenosine deaminase: APECO78_11925; purine-nucleoside/S-methyl-5'-thioadenosine phosphorylase / adenosine deaminase: APECO78_16695.
Step 5: Inosine <=> Hypoxanthine. Inosine + Orthophosphate <=> Hypoxanthine + alpha-D-Ribose 1-phosphate (R01863, EC 2.4.2.1). Catalysed by purine-nucleoside phosphorylase: APECO78_15765; purine-nucleoside phosphorylase: deoD (APECO78_03370); purine-nucleoside/S-methyl-5'-thioadenosine phosphorylase / adenosine deaminase: APECO78_16695; purine/pyrimidine-nucleoside phosphorylase: APECO78_05460.
Step 6: Hypoxanthine <=> Xanthine. Hypoxanthine + NAD+ + H2O <=> Xanthine + NADH + H+ (R01768, EC 1.17.1.4). Catalysed by xanthine dehydrogenase molybdenum-binding subunit: APECO78_18045; xanthine dehydrogenase YagR molybdenum-binding subunit: APECO78_04950; xanthine dehydrogenase YagS FAD-binding subunit: APECO78_04955; xanthine dehydrogenase FAD-binding subunit: APECO78_18050; xanthine dehydrogenase iron-sulfur-binding subunit: APECO78_18055; xanthine dehydrogenase YagT iron-sulfur-binding subunit: APECO78_04960.
Step 7: Xanthine <=> Urate. Xanthine + NAD+ + H2O <=> Urate + NADH + H+ (R02103, EC 1.17.1.4). Catalysed by xanthine dehydrogenase molybdenum-binding subunit: APECO78_18045; xanthine dehydrogenase YagR molybdenum-binding subunit: APECO78_04950; xanthine dehydrogenase YagS FAD-binding subunit: APECO78_04955; xanthine dehydrogenase FAD-binding subunit: APECO78_18050; xanthine dehydrogenase iron-sulfur-binding subunit: APECO78_18055; xanthine dehydrogenase YagT iron-sulfur-binding subunit: APECO78_04960.

[Reaction sequence 38]
Step 1: L-Glutamate <=> N-Acetyl-L-glutamate. Acetyl-CoA + L-Glutamate <=> CoA + N-Acetyl-L-glutamate (R00259, EC 2.3.1.1). Catalysed by amino-acid N-acetyltransferase: APECO78_17695.
Step 2: N-Acetyl-L-glutamate <=> N-Acetyl-L-glutamate 5-phosphate. ATP + N-Acetyl-L-glutamate <=> ADP + N-Acetyl-L-glutamate 5-phosphate (R02649, EC 2.7.2.8). Catalysed by acetylglutamate kinase: APECO78_00585.
Step 3: N-Acetyl-L-glutamate 5-phosphate <=> N-Acetyl-L-glutamate 5-semialdehyde. N-Acetyl-L-glutamate 5-semialdehyde + Orthophosphate + NADP+ <=> N-Acetyl-L-glutamate 5-phosphate + NADPH + H+ (R03443, EC 1.2.1.38). Catalysed by N-acetyl-gamma-glutamyl-phosphate reductase: APECO78_00580.
Step 4: N-Acetyl-L-glutamate 5-semialdehyde <=> N-Acetylornithine. N-Acetylornithine + 2-Oxoglutarate <=> N-Acetyl-L-glutamate 5-semialdehyde + L-Glutamate (R02283, EC 2.6.1.11). Catalysed by acetylornithine/N-succinyldiaminopimelate aminotransferase: argD.
Step 5: N-Acetylornithine <=> L-Ornithine. N-Acetylornithine + H2O <=> Acetate + L-Ornithine (R00669, EC 3.5.1.16). Catalysed by acetylornithine deacetylase: APECO78_00575.

[Reaction sequence 39]
Step 1: IMP <=> Xanthosine 5'-phosphate. IMP + NAD+ + H2O <=> Xanthosine 5'-phosphate + NADH + H+ (R01130, EC 1.1.1.205). Catalysed by IMP dehydrogenase: APECO78_16270.
Step 2: Xanthosine 5'-phosphate <=> GMP. ATP + Xanthosine 5'-phosphate + Ammonia <=> AMP + Diphosphate + GMP (R01230, EC 6.3.5.2). Catalysed by GMP synthase (glutamine-hydrolysing): guaA (APECO78_16265). Alternatively: ATP + Xanthosine 5'-phosphate + L-Glutamine + H2O <=> AMP + Diphosphate + GMP + L-Glutamate (R01231, EC 6.3.5.2). Catalysed by GMP synthase (glutamine-hydrolysing): guaA.
Step 3: GMP <=> GDP. ATP + GMP <=> ADP + GDP (R00332, EC 2.7.4.8). Catalysed by guanylate kinase: APECO78_22080.
Step 4: GDP <=> GTP. ATP + GDP <=> ADP + GTP (R00330, EC 2.7.4.6). Catalysed by nucleoside-diphosphate kinase: APECO78_16320.

[Reaction sequence 40]
Step 1: UMP <=> UDP. ATP + UMP <=> ADP + UDP (R00158, EC 2.7.4.22). Catalysed by uridylate kinase: APECO78_04285.
Step 2: UDP <=> UTP. ATP + UDP <=> ADP + UTP (R00156, EC 2.7.4.6). Catalysed by nucleoside-diphosphate kinase: APECO78_16320.
Step 3: UTP <=> CTP. ATP + UTP + Ammonia <=> ADP + Orthophosphate + CTP (R00571, EC 6.3.4.2). Catalysed by CTP synthase: APECO78_17515. Alternatively: ATP + UTP + L-Glutamine + H2O <=> ADP + Orthophosphate + CTP + L-Glutamate (R00573, EC 6.3.4.2). Catalysed by CTP synthase: APECO78_17515.
Step 4: CTP <=> CDP. ATP + CDP <=> ADP + CTP (R00570, EC 2.7.4.6). Catalysed by nucleoside-diphosphate kinase: APECO78_16320.

[Reaction sequence 41]
Step 1: Putrescine <=> gamma-L-Glutamylputrescine. ATP + L-Glutamate + Putrescine <=> ADP + Orthophosphate + gamma-L-Glutamylputrescine (R07414, EC 6.3.1.11). Catalysed by gamma-glutamylputrescine synthase: APECO78_10360.
Step 2: gamma-L-Glutamylputrescine <=> gamma-Glutamyl-gamma-aminobutyraldehyde. gamma-L-Glutamylputrescine + H2O + Oxygen <=> gamma-Glutamyl-gamma-aminobutyraldehyde + Ammonia + Hydrogen peroxide (R07415, EC 1.4.3.-). Catalysed by gamma-glutamylputrescine oxidase: APECO78_10380.
Step 3: gamma-Glutamyl-gamma-aminobutyraldehyde <=> 4-(L-gamma-Glutamylamino)butanoate. gamma-Glutamyl-gamma-aminobutyraldehyde + NAD+ + H2O <=> 4-(L-gamma-Glutamylamino)butanoate + NADH + H+ (R07417, EC 1.2.1.99). Catalysed by 4-(gamma-glutamylamino)butanal dehydrogenase: APECO78_10375. Alternatively: gamma-Glutamyl-gamma-aminobutyraldehyde + NADP+ + H2O <=> 4-(L-gamma-Glutamylamino)butanoate + NADPH + H+ (R07418, EC 1.2.1.99). Catalysed by 4-(gamma-glutamylamino)butanal dehydrogenase: APECO78_10375.
Step 4: 4-(L-gamma-Glutamylamino)butanoate <=> 4-Aminobutanoate. 4-(L-gamma-Glutamylamino)butanoate + H2O <=> 4-Aminobutanoate + L-Glutamate (R07419, EC 3.5.1.94). Catalysed by gamma-glutamyl-gamma-aminobutyrate hydrolase: puuD (APECO78_10365).

[Reaction sequence 42]
Step 1: D-Glucuronate <=> D-Fructuronate (R01482, EC 5.3.1.12). Catalysed by glucuronate isomerase: APECO78_19265.
Step 2: D-Fructuronate <=> D-Mannonate. D-Mannonate + NAD+ <=> D-Fructuronate + NADH + H+ (R02454, EC 1.1.1.57). Catalysed by fructuronate reductase: APECO78_02755, APECO78_11495.
Step 3: D-Mannonate <=> 2-Dehydro-3-deoxy-D-gluconate. D-Mannonate <=> 2-Dehydro-3-deoxy-D-gluconate + H2O (R05606, EC 4.2.1.8). Catalysed by mannonate dehydratase: APECO78_02750; mannonate dehydratase: APECO78_00595, APECO78_11705.
Step 4: 2-Dehydro-3-deoxy-D-gluconate <=> 2-Dehydro-3-deoxy-6-phospho-D-gluconate. ATP + 2-Dehydro-3-deoxy-D-gluconate <=> ADP + 2-Dehydro-3-deoxy-6-phospho-D-gluconate (R01541, EC 2.7.1.45). Catalysed by 2-dehydro-3-deoxygluconokinase: APECO78_21420.
Step 5: 2-Dehydro-3-deoxy-6-phospho-D-gluconate <=> Pyruvate + D-Glyceraldehyde 3-phosphate. 2-Dehydro-3-deoxy-6-phospho-D-gluconate <=> D-Glyceraldehyde 3-phosphate + Pyruvate (R05605, EC 4.1.2.14). Catalysed by 2-dehydro-3-deoxyphosphogluconate aldolase / (4S)-4-hydroxy-2-oxoglutarate aldolase: APECO78_13065.

[Reaction sequence 43]
Step 1: Sedoheptulose 7-phosphate <=> D-glycero-beta-D-manno-Heptose 7-phosphate (R05645, EC 5.3.1.28). Catalysed by D-sedoheptulose 7-phosphate isomerase: APECO78_04550.
Step 2: D-glycero-beta-D-manno-Heptose 7-phosphate <=> D-glycero-beta-D-manno-Heptose 1,7-bisphosphate. ATP + D-glycero-beta-D-manno-Heptose 7-phosphate <=> ADP + D-glycero-beta-D-manno-Heptose 1,7-bisphosphate (R05646, EC 2.7.1.167). Catalysed by D-beta-D-heptose 7-phosphate kinase / D-beta-D-heptose 1-phosphate adenosyltransferase: APECO78_19070.
Step 3: D-glycero-beta-D-manno-Heptose 1,7-bisphosphate <=> D-glycero-beta-D-manno-Heptose 1-phosphate. D-glycero-beta-D-manno-Heptose 1,7-bisphosphate + H2O <=> D-glycero-beta-D-manno-Heptose 1-phosphate + Orthophosphate (R05647, EC 3.1.3.82). Catalysed by D-glycero-D-manno-heptose 1,7-bisphosphate phosphatase: APECO78_04445.
Step 4: D-glycero-beta-D-manno-Heptose 1-phosphate <=> ADP-D-glycero-beta-D-manno-heptose. ATP + D-glycero-beta-D-manno-Heptose 1-phosphate <=> Diphosphate + ADP-D-glycero-beta-D-manno-heptose (R05644, EC 2.7.7.70). Catalysed by D-beta-D-heptose 7-phosphate kinase / D-beta-D-heptose 1-phosphate adenosyltransferase: APECO78_19070.
Step 5: ADP-D-glycero-beta-D-manno-heptose <=> ADP-L-glycero-beta-D-manno-heptose (R05176, EC 5.1.3.20). Catalysed by ADP-L-glycero-D-manno-heptose 6-epimerase: rfaD (APECO78_21935).

[Reaction sequence 44]
Step 1: L-Aspartate <=> Iminoaspartate. L-Aspartate + Oxygen <=> Iminoaspartate + Hydrogen peroxide (R00481, EC 1.4.3.16). Catalysed by L-aspartate oxidase: APECO78_16610.
Step 2: Iminoaspartate <=> Quinolinate. Quinolinate + 2 H2O + Orthophosphate <=> Iminoaspartate + Glycerone phosphate (R04292, EC 2.5.1.72). Catalysed by quinolinate synthase: APECO78_07245.
Step 3: Quinolinate <=> Nicotinate D-ribonucleotide. Nicotinate D-ribonucleotide + Diphosphate + CO2 <=> Quinolinate + 5-Phospho-alpha-D-ribose 1-diphosphate (R03348, EC 2.4.2.19). Catalysed by nicotinate-nucleotide pyrophosphorylase (carboxylating): APECO78_03985.
Step 4: Nicotinate D-ribonucleotide <=> Deamino-NAD+. ATP + Nicotinate D-ribonucleotide <=> Diphosphate + Deamino-NAD+ (R03005, EC 2.7.7.1, 2.7.7.18). Catalysed by nicotinate-nucleotide adenylyltransferase: APECO78_06775; HTH-type transcriptional regulator, transcriptional repressor of NAD biosynthesis genes: APECO78_03400.
Step 5: Deamino-NAD+ <=> NAD+. ATP + Deamino-NAD+ + Ammonia <=> AMP + Diphosphate + NAD+ (R00189, EC 6.3.1.5). Catalysed by NAD+ synthase: nadE (APECO78_12530).

[Reaction sequence 45]
Step 1: L-Valine <=> 3-Methyl-2-oxobutanoic acid. Reaction R01214 (APECO78_22695), as in step 5 of reaction sequence 7.
Step 2: 3-Methyl-2-oxobutanoic acid <=> 2-Dehydropantoate. 5,10-Methylenetetrahydrofolate + 3-Methyl-2-oxobutanoic acid + H2O <=> Tetrahydrofolate + 2-Dehydropantoate (R01226, EC 2.1.2.11). Catalysed by 3-methyl-2-oxobutanoate hydroxymethyltransferase: panB (APECO78_04110).
Step 3: 2-Dehydropantoate <=> (R)-Pantoate. (R)-Pantoate + NADP+ <=> 2-Dehydropantoate + NADPH + H+ (R02472, EC 1.1.1.169). Catalysed by 2-dehydropantoate 2-reductase: APECO78_05635.
Step 4: New starting compound: L-Aspartate <=> beta-Alanine. L-Aspartate <=> beta-Alanine + CO2 (R00489, EC 4.1.1.11, 4.1.1.15). Catalysed by aspartate 1-decarboxylase: APECO78_04095; glutamate decarboxylase: APECO78_11190, APECO78_21375.
Step 5: (R)-Pantoate + beta-Alanine <=> Pantothenate. ATP + (R)-Pantoate + beta-Alanine <=> AMP + Diphosphate + Pantothenate (R02473, EC 6.3.2.1). Catalysed by pantoate--beta-alanine ligase: panC (APECO78_04105).

[Reaction sequence 46]
Step 1: Pantothenate <=> D-4'-Phosphopantothenate. ATP + Pantothenate <=> ADP + D-4'-Phosphopantothenate (R03018, EC 2.7.1.33). Catalysed by type I pantothenate kinase: APECO78_00650.
Step 2: D-4'-Phosphopantothenate <=> (R)-4'-Phosphopantothenoyl-L-cysteine. CTP + D-4'-Phosphopantothenate + L-Cysteine <=> CMP + Diphosphate + (R)-4'-Phosphopantothenoyl-L-cysteine (R04231, EC 6.3.2.5). Catalysed by phosphopantothenoylcysteine decarboxylase / phosphopantothenate---cysteine ligase: APECO78_22025.
Step 3: (R)-4'-Phosphopantothenoyl-L-cysteine <=> Pantetheine 4'-phosphate. (R)-4'-Phosphopantothenoyl-L-cysteine <=> Pantetheine 4'-phosphate + CO2 (R03269, EC 4.1.1.36). Catalysed by phosphopantothenoylcysteine decarboxylase / phosphopantothenate---cysteine ligase: APECO78_22025.
Step 4: Pantetheine 4'-phosphate <=> Dephospho-CoA. ATP + Pantetheine 4'-phosphate <=> Diphosphate + Dephospho-CoA (R03035, EC 2.7.7.3). Catalysed by pantetheine-phosphate adenylyltransferase: APECO78_22000.
Step 5: Dephospho-CoA <=> CoA. ATP + Dephospho-CoA <=> ADP + CoA (R00130, EC 2.7.1.24). Catalysed by dephospho-CoA kinase: APECO78_03960.

[Reaction sequence 47]
Step 1: Pimeloyl-[acyl-carrier protein] <=> 8-Amino-7-oxononanoate. Pimeloyl-[acyl-carrier protein] + L-Alanine <=> 8-Amino-7-oxononanoate + Acyl-carrier protein + CO2 (R10124, EC 2.3.1.47). Catalysed by 8-amino-7-oxononanoate synthase: APECO78_07550, APECO78_18680.
Step 2: New starting compound: Pimeloyl-CoA <=> 8-Amino-7-oxononanoate. Pimeloyl-CoA + L-Alanine <=> 8-Amino-7-oxononanoate + CoA + CO2 (R03210, EC 2.3.1.47). Catalysed by 8-amino-7-oxononanoate synthase: APECO78_07550, APECO78_18680.
Step 3: 8-Amino-7-oxononanoate <=> 7,8-Diaminononanoate. S-Adenosyl-L-methionine + 8-Amino-7-oxononanoate <=> S-Adenosyl-4-methylthio-2-oxobutanoate + 7,8-Diaminononanoate (R03231, EC 2.6.1.62). Catalysed by adenosylmethionine---8-amino-7-oxononanoate aminotransferase: APECO78_07540.
Step 4: 7,8-Diaminononanoate <=> Dethiobiotin. ATP + 7,8-Diaminononanoate + CO2 <=> ADP + Orthophosphate + Dethiobiotin (R03182, EC 6.3.3.3). Catalysed by dethiobiotin synthetase: bioD (APECO78_07560), APECO78_11765.
Step 5: Dethiobiotin <=> Biotin. Dethiobiotin + Sulfur donor + 2 S-Adenosyl-L-methionine + 2 e- + 2 H+ <=> Biotin + 2 L-Methionine + 2 5'-Deoxyadenosine (R01078, EC 2.8.1.6). Catalysed by biotin synthase: APECO78_07545.

[Reaction sequence 48]
Step 1: 3,4-Dihydroxyphenylacetate <=> 2-Hydroxy-5-carboxymethylmuconate semialdehyde. 3,4-Dihydroxyphenylacetate + Oxygen <=> 2-Hydroxy-5-carboxymethylmuconate semialdehyde (R03303, EC 1.13.11.15). Catalysed by 3,4-dihydroxyphenylacetate 2,3-dioxygenase: APECO78_02910.
Step 2: 2-Hydroxy-5-carboxymethylmuconate semialdehyde <=> 5-Carboxymethyl-2-hydroxymuconate. 2-Hydroxy-5-carboxymethylmuconate semialdehyde + NAD+ + H2O <=> 5-Carboxymethyl-2-hydroxymuconate + NADH + H+ (R04418, EC 1.2.1.60). Catalysed by 5-carboxymethyl-2-hydroxymuconic-semialdehyde dehydrogenase: APECO78_02915.
Step 3: 5-Carboxymethyl-2-hydroxymuconate <=> 5-Carboxy-2-oxohept-3-enedioate (R04379, EC 5.3.3.10). Catalysed by 5-carboxymethyl-2-hydroxymuconate isomerase: APECO78_02905.
Step 4: 5-Carboxy-2-oxohept-3-enedioate <=> 2-Hydroxyhepta-2,4-dienedioate. 5-Carboxy-2-oxohept-3-enedioate <=> 2-Hydroxyhepta-2,4-dienedioate + CO2 (R04380, EC 4.1.1.68). Catalysed by 5-oxopent-3-ene-1,2,5-tricarboxylate decarboxylase / 2-hydroxyhepta-2,4-diene-1,7-dioate isomerase: APECO78_02920.
Step 5: 2-Hydroxyhepta-2,4-dienedioate <=> 2-Oxohept-3-enedioate. 2-Oxohept-3-enedioate <=> 2-Hydroxyhepta-2,4-dienedioate (R04134, EC 5.3.3.-). Catalysed by 5-oxopent-3-ene-1,2,5-tricarboxylate decarboxylase / 2-hydroxyhepta-2,4-diene-1,7-dioate isomerase: APECO78_02920.

[Reaction sequence 49]
Step 1: Ascorbate <=> L-Ascorbate 6-phosphate. Protein N(pi)-phospho-L-histidine + Ascorbate <=> Protein histidine + L-Ascorbate 6-phosphate (R07671, EC 2.7.1.194). Catalysed by ascorbate PTS system EIIA or EIIAB component: APECO78_01905; ascorbate PTS system EIIB component: APECO78_01900; ascorbate PTS system EIIC component: APECO78_01895.
Step 2: L-Ascorbate 6-phosphate <=> 3-Dehydro-L-gulonate 6-phosphate. L-Ascorbate 6-phosphate + H2O <=> 3-Dehydro-L-gulonate 6-phosphate (R07677, EC 3.1.1.-). Catalysed by L-ascorbate 6-phosphate lactonase: APECO78_01890.
Step 3: 3-Dehydro-L-gulonate 6-phosphate <=> L-Xylulose 5-phosphate. 3-Dehydro-L-gulonate 6-phosphate + H+ <=> L-Xylulose 5-phosphate + CO2 (R07125, EC 4.1.1.85). Catalysed by 3-dehydro-L-gulonate-6-phosphate decarboxylase: ulaD (APECO78_01910), sgbH (APECO78_21720).
Step 4: L-Xylulose 5-phosphate <=> L-Ribulose 5-phosphate. L-Ribulose 5-phosphate <=> L-Xylulose 5-phosphate (R03244, EC 5.1.3.22). Catalysed by L-ribulose-5-phosphate 3-epimerase: APECO78_01915, APECO78_21725.
Step 5: L-Ribulose 5-phosphate <=> D-Xylulose 5-phosphate (R05850, EC 5.1.3.4). Catalysed by L-ribulose-5-phosphate 4-epimerase: sgaE (APECO78_01920), araD (APECO78_03755), APECO78_21730.

[Reaction sequence 50]
Step 1: D-Galactonate <=> 2-Dehydro-3-deoxy-D-galactonate. D-Galactonate <=> 2-Dehydro-3-deoxy-D-galactonate + H2O (R03033, EC 4.2.1.6). Catalysed by galactonate dehydratase: APECO78_22320.
Step 2: 2-Dehydro-3-deoxy-D-galactonate <=> 2-Dehydro-3-deoxy-6-phospho-D-galactonate. ATP + 2-Dehydro-3-deoxy-D-galactonate <=> ADP + 2-Dehydro-3-deoxy-6-phospho-D-galactonate (R03387, EC 2.7.1.58). Catalysed by 2-dehydro-3-deoxygalactonokinase: APECO78_22330.
Step 3: 2-Dehydro-3-deoxy-6-phospho-D-galactonate <=> D-Glyceraldehyde 3-phosphate. 2-Dehydro-3-deoxy-6-phospho-D-galactonate <=> Pyruvate + D-Glyceraldehyde 3-phosphate (R01064, EC 4.1.2.21). Catalysed by 2-dehydro-3-deoxyphosphogalactonate aldolase: APECO78_22325.
Step 4: D-Glyceraldehyde 3-phosphate <=> 3-Phospho-D-glyceroyl phosphate. Reaction R01061 (APECO78_10795, APECO78_12690), as in step 6 of reaction sequence 11.
Step 5: 3-Phospho-D-glyceroyl phosphate <=> 3-Phospho-D-glycerate. Reaction R01512 (APECO78_18345), as in step 7 of reaction sequence 11.

[Reaction sequence 51]
Step 1: Nitrate <=> Nitrite. Nitrite + Acceptor + H2O <=> Nitrate + Reduced acceptor (R00798, EC 1.7.99.-). Catalysed by nitrate reductase / nitrite oxidoreductase, alpha subunit: APECO78_10005, APECO78_11060; nitrate reductase / nitrite oxidoreductase, beta subunit: narH (APECO78_10010), narY (APECO78_11055); nitrate reductase gamma subunit: APECO78_10020, APECO78_11045; nitrate reductase (cytochrome): APECO78_14860; nitrate reductase (cytochrome), electron transfer subunit: APECO78_14845. Alternatively: Nitrate + Hydroquinone <=> Nitrite + Quinone + H2O (R09497, EC 1.7.5.1). Catalysed by nitrate reductase / nitrite oxidoreductase, alpha subunit: APECO78_10005, APECO78_11060; nitrate reductase / nitrite oxidoreductase, beta subunit: narH, narY; nitrate reductase gamma subunit: APECO78_10020, APECO78_11045. Alternatively: 2 Ferrocytochrome + Nitrate <=> 2 Ferricytochrome + Nitrite + H2O (R03071, EC 1.9.6.1). Catalysed by nitrate reductase (cytochrome): APECO78_14860.
Step 2: Nitrite <=> Ammonia. Ammonia + 3 NAD+ + 2 H2O <=> Nitrite + 3 NADH + 3 H+ (R00787, EC 1.7.1.15). Catalysed by nitrite reductase (NADH) large subunit: APECO78_20620; nitrite reductase (NADH) small subunit: APECO78_20625. Alternatively: Ammonia + 2 H2O + 6 Ferricytochrome c <=> Nitrite + 6 Ferrocytochrome c + 6 H+ (R05712, EC 1.7.2.2). Catalysed by nitrite reductase (cytochrome c-552): APECO78_01265.

[Reaction sequence 52]
Step 1: D-Galacturonate <=> D-Tagaturonate (R01983, EC 5.3.1.12). Catalysed by glucuronate isomerase: APECO78_19265.
Step 2: D-Tagaturonate <=> D-Altronate. D-Altronate + NAD+ <=> D-Tagaturonate + NADH + H+ (R02555, EC 1.1.1.58). Catalysed by tagaturonate reductase: APECO78_11350.
Step 3: D-Altronate <=> 2-Dehydro-3-deoxy-D-gluconate. D-Altronate <=> 2-Dehydro-3-deoxy-D-gluconate + H2O (R01540, EC 4.2.1.7). Catalysed by altronate hydrolase: APECO78_19260.
Step 4: 2-Dehydro-3-deoxy-D-gluconate <=> 2-Dehydro-3-deoxy-6-phospho-D-gluconate. Reaction R01541 (APECO78_21420), as in step 4 of reaction sequence 42.
Step 5: 2-Dehydro-3-deoxy-6-phospho-D-gluconate <=> Pyruvate + D-Glyceraldehyde 3-phosphate. Reaction R05605 (APECO78_13065), as in step 5 of reaction sequence 42.

[Reaction sequence 53]
Step 1: L-Arginine <=> N2-Succinyl-L-arginine. Succinyl-CoA + L-Arginine <=> CoA + N2-Succinyl-L-arginine (R00832, EC 2.3.1.109). Catalysed by arginine N-succinyltransferase: APECO78_12565.
Step 2: N2-Succinyl-L-arginine <=> N2-Succinyl-L-ornithine. N2-Succinyl-L-arginine + 2 H2O <=> N2-Succinyl-L-ornithine + CO2 + 2 Ammonia (R04189, EC 3.5.3.23). Catalysed by succinylarginine dihydrolase: APECO78_12555.
Step 3: N2-Succinyl-L-ornithine <=> N-Succinyl-L-glutamate 5-semialdehyde. N2-Succinyl-L-ornithine + 2-Oxoglutarate <=> N-Succinyl-L-glutamate 5-semialdehyde + L-Glutamate (R04217, EC 2.6.1.81). Catalysed by succinylornithine aminotransferase: APECO78_12570.
Step 4: N-Succinyl-L-glutamate 5-semialdehyde <=> N-Succinyl-L-glutamate. N-Succinyl-L-glutamate 5-semialdehyde + NAD+ + H2O <=> N-Succinyl-L-glutamate + NADH + H+ (R05049, EC 1.2.1.71). Catalysed by succinylglutamic semialdehyde dehydrogenase: astD (APECO78_12560).
Step 5: N-Succinyl-L-glutamate <=> L-Glutamate. N-Succinyl-L-glutamate + H2O <=> L-Glutamate + Succinate (R00411, EC 3.5.1.96). Catalysed by succinylglutamate desuccinylase: APECO78_12550.

This pathway is Metabolic pathways - Escherichia coli APEC O78 (APEC).
KEGG pathway ecoa01100
